One subsystem of AGORA2 Acinetobacter baumannii AB0057, a genome-scale metabolic model of Acinetobacter baumannii AB0057, version 2.01: 5 reactions and 5 genes.

reaction | equation | compartment | EC | gene rule | PMID
Propanoate:CoA ligase (AMP-forming) irreversible | ATP + proton + Propionate => Propinol adenylate + Diphosphate | cytosol | - | g.1744.peg.2738 | -
Propinol Adenylate:Coa Ligase (AMP-Forming) Ec:6.2.1.17 Ec:6.2.1.1 | Propinol adenylate + Coenzyme A <=> AMP + proton + Propanoyl-CoA | cytosol | 6.2.1.17 | g.1744.peg.2738 | -
ATP:(R)-Glycerate 3-Phosphotransferase Ec:2.7.1.31 | ATP + D-glycerate => 3-Phospho-D-glycerate + ADP + proton | cytosol | 2.7.1.31 | g.1744.peg.2179 or g.1744.peg.2797 | -
Isocitrate:NADP+ Oxidoreductase (Decarboxylating) Ec:1.1.1.42 | Isocitrate + Nicotinamide adenine dinucleotide phosphate <=> oxalatosuccinate(3-) + proton + Nicotinamide adenine dinucleotide phosphate - reduced | cytosol | 1.1.1.42 | g.1744.peg.2025 or g.1744.peg.2916 | -
Oxalosuccinate:NADP+ Oxidoreductase (Decarboxylating) Ec:1.1.1.42 | oxalatosuccinate(3-) + proton => 2-Oxoglutarate + Carbon dioxide | cytosol | 1.1.1.42 | g.1744.peg.2916 or g.1744.peg.2025 | -

Subsystem: Unassigned